Cofactor and Prosthetic Group Biosynthesis in Escherichia coli str. K-12 substr. MG1655
Subsystem of m9-EX_glyc_e5.0-deletion_Ar2Context_Model (extrevaro/e-merlin), a genome-scale metabolic model of Escherichia coli str. K-12 substr. MG1655. It holds 166 reactions and 149 genes.
The model file names no subsystems; reactions are grouped by the subsystem or pathway that their identifiers have in BiGG, VMH, KEGG or MetaCyc, so a group may be only a fragment of its pathway.

- Apoprotein + Coenzyme A => Acyl carrier protein + H+ + Adenosine 3',5'-bisphosphate in the cytosol. Acyl-carrier protein synthase (EC 2.7.8.7), encoded by acpS [b2563] or acpT [b3475].
- Chorismate + L-Glutamine => 4-amino-4-deoxychorismate + L-Glutamate in the cytosol. 4-amino-4-deoxychorismate synthase (EC 2.6.1.85), encoded by pabB [b1812] and pabA [b3360].
- 4-amino-4-deoxychorismate => 4-Aminobenzoate + H+ + Pyruvate in the cytosol. 4-aminobenzoate synthase (EC 4.1.3.38), encoded by pabC [b1096].
- 4-Aminobenzoate + 6-hydroxymethyl-dihydropterin pyrophosphate => Dihydropteroate + Diphosphate in the cytosol. Dihydropteroate synthase (EC 2.5.1.15), encoded by folP [b3177].
- ATP C10H12N5O13P3 + Dihydropteroate + L-Glutamate => ADP C10H12N5O10P2 + 7,8-Dihydrofolate + H+ + Phosphate in the cytosol. Dihydrofolate synthase (EC 6.3.2.12, 6.3.2.17), encoded by folC [b2315].
- 7,8-Dihydrofolate + H+ + Nicotinamide adenine dinucleotide phosphate - reduced <=> Nicotinamide adenine dinucleotide phosphate + 5,6,7,8-Tetrahydrofolate in the cytosol. Dihydrofolate reductase (EC 1.5.1.3), encoded by folA [b0048] or folM [b1606].
- Glyceraldehyde 3-phosphate + H+ + Pyruvate => CO2 + 1-deoxy-D-xylulose 5-phosphate in the cytosol. 1-deoxy-D-xylulose 5-phosphate synthase (EC 2.2.1.7), encoded by dxs [b0420].
- 1-deoxy-D-xylulose 5-phosphate + H+ + Nicotinamide adenine dinucleotide phosphate - reduced => 2-C-methyl-D-erythritol 4-phosphate + Nicotinamide adenine dinucleotide phosphate in the cytosol. 1-deoxy-D-xylulose reductoisomerase (EC 1.1.1.267), encoded by dxr [b0173].
- 2-C-methyl-D-erythritol 4-phosphate + CTP C9H12N3O14P3 + H+ => 4-(cytidine 5'-diphospho)-2-C-methyl-D-erythritol + Diphosphate in the cytosol. 2-C-methyl-D-erythritol 4-phosphate cytidylyltransferase (EC 2.7.7.60), encoded by ispD [b2747].
- 4-(cytidine 5'-diphospho)-2-C-methyl-D-erythritol + ATP C10H12N5O13P3 => 2-phospho-4-(cytidine 5'-diphospho)-2-C-methyl-D-erythritol + ADP C10H12N5O10P2 + H+ in the cytosol. 4-(cytidine 5'-diphospho)-2-C-methyl-D-erythritol kinase (EC 2.7.1.148), encoded by ispE [b1208].
- 2-phospho-4-(cytidine 5'-diphospho)-2-C-methyl-D-erythritol => 2-C-methyl-D-erythritol 2,4-cyclodiphosphate + CMP C9H12N3O8P in the cytosol. 2-C-methyl-D-erythritol 2,4-cyclodiphosphate synthase (EC 4.6.1.12), encoded by ispF [b2746].
- 2-C-methyl-D-erythritol 2,4-cyclodiphosphate + 2 Flavodoxin reduced + H+ => 2 Flavodoxin semi oxidized + 1-hydroxy-2-methyl-2-(E)-butenyl 4-diphosphate + H2O in the cytosol. 2C-methyl-D-erythritol 2,4 cyclodiphosphate dehydratase, encoded by (fldA [b0684] and ispG [b2515]) or (ispG [b2515] and fldB [b2895]).
- 1-hydroxy-2-methyl-2-(E)-butenyl 4-diphosphate + H+ + Nicotinamide adenine dinucleotide - reduced => Dimethylallyl diphosphate + H2O + Nicotinamide adenine dinucleotide in the cytosol. 1-hydroxy-2-methyl-2-(E)-butenyl 4-diphosphate reductase (dmpp) (EC 1.17.1.2), encoded by ispH [b0029].
- Dimethylallyl diphosphate + Isopentenyl diphosphate => Geranyl diphosphate + Diphosphate in the cytosol. Dimethylallyltranstransferase (EC 2.5.1.1), encoded by ispA [b0421].
- Geranyl diphosphate + Isopentenyl diphosphate => Farnesyl diphosphate + Diphosphate in the cytosol. Geranyltranstransferase (EC 2.5.1.10), encoded by ispA [b0421].
- Farnesyl diphosphate + H2O + Protoheme C34H30FeN4O4 => Heme O C49H56FeN4O5 + Diphosphate in the cytosol. Heme O synthase (EC 2.5.1.-), encoded by cyoE [b0428].
- Farnesyl diphosphate + 5 Isopentenyl diphosphate => All-trans-Octaprenyl diphosphate + 5 Diphosphate in the cytosol. Octaprenyl pyrophosphate synthase (EC 2.5.1.90), encoded by ispB [b3187].
- 1,4-Dihydroxy-2-naphthoate + H+ + All-trans-Octaprenyl diphosphate => 2-Demethylmenaquinol 8 + CO2 + Diphosphate in the cytosol. 1,4-dihydroxy-2-naphthoate octaprenyltransferase (EC 2.5.1.74), encoded by menA [b3930].
- 2-Demethylmenaquinol 8 + S-Adenosyl-L-methionine => S-Adenosyl-L-homocysteine + H+ + Menaquinol 8 in the cytosol. S-adenosylmethione:2-demthylmenaquinole methyltransferase (menaquinone 8) (EC 2.1.1.163), encoded by ubiE [b3833].
- 4-Hydroxybenzoate + All-trans-Octaprenyl diphosphate => 3-Octaprenyl-4-hydroxybenzoate + Diphosphate in the cytosol. Hydroxybenzoate octaprenyltransferase (EC 2.5.1.39), encoded by ubiA [b4040].
- 3-Octaprenyl-4-hydroxybenzoate + H+ => 2-Octaprenylphenol + CO2 in the cytosol. Octaprenyl-hydroxybenzoate decarboxylase (EC 4.1.1.98), encoded by ubiX [b2311] and ubiD [b3843].
- 2-Octaprenylphenol + 0.5 O2 => 2-Octaprenyl-6-hydroxyphenol in the cytosol. 2-Octaprenylphenol hydroxylase, encoded by ubiB [b3835].
- 2-Octaprenyl-6-hydroxyphenol + S-Adenosyl-L-methionine => 2-Octaprenyl-6-methoxyphenol + S-Adenosyl-L-homocysteine + H+ in the cytosol. 2-octaprenyl-6-hydroxyphenol methylase (EC 2.1.1.222), encoded by ubiG [b2232].
- 2-Octaprenyl-6-methoxyphenol + 0.5 O2 => 2-Octaprenyl-6-methoxy-1,4-benzoquinol in the cytosol. 2-octaprenyl-6-methoxyphenol hydroxylase, encoded by ubiH [b2907].
- 2-Octaprenyl-6-methoxy-1,4-benzoquinol + S-Adenosyl-L-methionine => 2-Octaprenyl-3-methyl-6-methoxy- 1,4-benzoquinol + S-Adenosyl-L-homocysteine + H+ in the cytosol. 2-Octaprenyl-6-methoxy-benzoquinol methylase (EC 2.1.1.201), encoded by ubiE [b3833].
- 2-Octaprenyl-3-methyl-6-methoxy- 1,4-benzoquinol + 0.5 O2 => 2-Octaprenyl-3-methyl-5-hydroxy-6-methoxy-1,4-benzoquinol in the cytosol. 2-Octaprenyl-3-methyl-6-methoxy-1,4-benzoquinol hydroxylase, encoded by ubiF [b0662].
- 2-Octaprenyl-3-methyl-5-hydroxy-6-methoxy-1,4-benzoquinol + S-Adenosyl-L-methionine => S-Adenosyl-L-homocysteine + H+ + Ubiquinol-8 in the cytosol. 3-Dimethylubiquinonol 3-methyltransferase (EC 2.1.1.64), encoded by ubiG [b2232].
- Farnesyl diphosphate + 8 Isopentenyl diphosphate => 8 Diphosphate + Undecaprenyl diphosphate in the cytosol. Undecaprenyl diphosphate synthase (EC 2.5.1, 2.5.1.31, 2.5.1.), encoded by ispU [b0174].
- 1-hydroxy-2-methyl-2-(E)-butenyl 4-diphosphate + H+ + Nicotinamide adenine dinucleotide - reduced => H2O + Isopentenyl diphosphate + Nicotinamide adenine dinucleotide in the cytosol. 1-hydroxy-2-methyl-2-(E)-butenyl 4-diphosphate reductase (ipdp) (EC 1.17.1.2), encoded by ispH [b0029].
- 1-deoxy-D-xylulose 5-phosphate + Nicotinamide adenine dinucleotide + O-Phospho-4-hydroxy-L-threonine => CO2 + 2 H2O + H+ + Nicotinamide adenine dinucleotide - reduced + Pyridoxine 5'-phosphate + Phosphate in the cytosol. Pyridoxine 5'-phosphate synthase, encoded by pdxA [b0052] and pdxJ [b2564].
- Nicotinamide adenine dinucleotide + Pyridoxine 5'-phosphate => H+ + Nicotinamide adenine dinucleotide - reduced + Pyridoxal 5'-phosphate in the cytosol. Pyridoxine 5'-phosphate oxidase (anaerboic, no gene assigned.
- D-Alanine + Pyridoxal 5'-phosphate => Pyridoxamine 5'-phosphate + Pyruvate in the cytosol. D-alanine transaminase, encoded by ltaE [b0870] or glyA [b2551].
- H2O + O2 + Pyridoxamine 5'-phosphate => Hydrogen peroxide + Ammonium + Pyridoxal 5'-phosphate in the cytosol. Pyridoxamine 5'-phosphate oxidase (EC 1.4.3.5), encoded by pdxH [b1638].
- L-Alanine + Pyridoxal 5'-phosphate => Pyridoxamine 5'-phosphate + Pyruvate in the cytosol. Alanine transaminase, encoded by ltaE [b0870] or glyA [b2551].
- H2O + Pyridoxal 5'-phosphate => Phosphate + Pyridoxal in the cytosol. Pyridoxal 5-phosphate phosphatase (EC 3.1.3.74), encoded by cof [b0446] or ybhA [b0766] or yigL [b3826].
- ATP C10H12N5O13P3 + Pyridoxal => ADP C10H12N5O10P2 + H+ + Pyridoxal 5'-phosphate in the cytosol. Pyridoxal kinase (EC 2.7.1.35), encoded by pdxY [b1636] or pdxK [b2418].
- O2 + Pyridoxine 5'-phosphate => Hydrogen peroxide + Pyridoxal 5'-phosphate in the cytosol. Pyridoxine 5'-phosphate oxidase (EC 1.4.3.5), encoded by pdxH [b1638].
- ATP C10H12N5O13P3 + Dehydroglycine + 1-deoxy-D-xylulose 5-phosphate + H+ + IscS with bound sulfur + Nicotinamide adenine dinucleotide phosphate - reduced => 4-Methyl-5-(2-phosphoethyl)-thiazole + AMP C10H12N5O7P + CO2 + 2 H2O + IscS sulfur acceptor protein + Nicotinamide adenine dinucleotide phosphate + Diphosphate in the cytosol. Thiazole phosphate synthesis, encoded by thiI [b0423] and iscS [b2530] and thiH [b3990] and thiF [b3992] and thiS [b4407].
- 2-Methyl-4-amino-5-hydroxymethylpyrimidine diphosphate + 4-Methyl-5-(2-phosphoethyl)-thiazole + H+ => Diphosphate + Thiamin monophosphate in the cytosol. Thiamine-phosphate diphosphorylase (EC 2.5.1.3), encoded by thiE [b3993].
- ATP C10H12N5O13P3 + Thiamin monophosphate => ADP C10H12N5O10P2 + Thiamine diphosphate in the cytosol. Thiamine-phosphate kinase (EC 2.7.4.16), encoded by thiL [b0417].
- L-Cysteine + IscS sulfur acceptor protein => L-Alanine + IscS with bound sulfur in the cytosol. ISC Cysteine desulfuration, encoded by iscS [b2530].
- L-Alanine + Pimeloyl-[acyl-carrier protein] => 8-Amino-7-oxononanoate + Acyl carrier protein + CO2 in the cytosol. 8-amino-7-oxononanoate synthase (EC 2.3.1.47), encoded by bioF [b0776].
- 8-Amino-7-oxononanoate + S-Adenosyl-L-methionine <=> S-Adenosyl-4-methylthio-2-oxobutanoate + 7,8-Diaminononanoate in the cytosol. Adenosylmethionine-8-amino-7-oxononanoate transaminase (EC 2.6.1.62), encoded by bioA [b0774].
- ATP C10H12N5O13P3 + CO2 + 7,8-Diaminononanoate => ADP C10H12N5O10P2 + Dethiobiotin + 3 H+ + Phosphate in the cytosol. Dethiobiotin synthase (EC 6.3.3.3), encoded by bioD [b0778].
- [2Fe-2S] iron-sulfur cluster + S-Adenosyl-L-methionine + Dethiobiotin => [2Fe-1S] desulfurated iron-sulfur cluster + Biotin + 5'-Deoxyadenosine + H+ + L-Methionine in the cytosol. Biotin synthase, encoded by bioB [b0775].
- [2Fe-1S] desulfurated iron-sulfur cluster + IscS with bound sulfur + IscU scaffold protein => 4 H+ + IscS sulfur acceptor protein + IscU with bound [2Fe-2S] cluster in the cytosol. ISC [2Fe-2S] regeneration, encoded by iscU [b2529] and iscS [b2530].
- Flavin adenine dinucleotide reduced + 2 Fe2+ + 2 IscS with bound sulfur + IscU with bound [2Fe-2S] cluster => Flavin adenine dinucleotide oxidized + 6 H+ + 2 IscS sulfur acceptor protein + IscU with two bound [2Fe-2S] clusters in the cytosol. ISC [2Fe-2S] Synthesis II, encoded by iscU [b2529] and iscS [b2530] and cyaY [b3807].
- Flavin adenine dinucleotide reduced + 2 H+ + IscU with two bound [2Fe-2S] clusters => Flavin adenine dinucleotide oxidized + IscU with bound [4Fe-4S] cluster in the cytosol. ISC [4Fe-4S] Reduction, encoded by iscU [b2529].
- 4 H+ + IscU with bound [4Fe-4S] cluster => [4Fe-4S] iron-sulfur cluster + IscU scaffold protein in the cytosol. ISC [4Fe-4S] Transfer, encoded by iscA [b2528] and iscU [b2529].
- 2 [4Fe-4S] iron-sulfur cluster + Hydrogen peroxide + 2 H+ => 2 [3Fe-4S] damaged iron-sulfur cluster + 2 Iron (Fe3+) + 2 H2O in the cytosol. Iron-sulfur cluster damage (peroxide, spontaneous), spontaneous (no gene).
- [3Fe-4S] damaged iron-sulfur cluster + Fe2+ => [4Fe-4S] iron-sulfur cluster in the cytosol. Iron-sulfur cluster repair, encoded by ytfE [b4209].
- [4Fe-4S] iron-sulfur cluster + 2 S-Adenosyl-L-methionine + H+ + Nicotinamide adenine dinucleotide + Octanoate (protein bound) => [2Fe-2S] iron-sulfur cluster + 2 5'-Deoxyadenosine + 2 Fe2+ + Lipoate (protein bound) + 2 L-Methionine + Nicotinamide adenine dinucleotide - reduced in the cytosol. Lipoate synthase, encoded by lipA [b0628].
- 5'-Deoxyadenosine + H2O => 5'-deoxyribose + Adenine in the cytosol. 5'-deoxyadenosine nuclosidase, encoded by mtn [b0159].
- Fe2+ + Protoporphyrin => 2 H+ + Protoheme C34H30FeN4O4 in the cytosol. Ferrochelatase (EC 4.99.1.1), encoded by hemH [b0475].
- Flavin adenine dinucleotide reduced + 2 Fe2+ + 2 IscS with bound sulfur + IscU scaffold protein => Flavin adenine dinucleotide oxidized + 6 H+ + 2 IscS sulfur acceptor protein + IscU with bound [2Fe-2S] cluster in the cytosol. ISC [2Fe-2S] Synthesis, encoded by iscU [b2529] and iscS [b2530] and cyaY [b3807].
- 4 H+ + IscU with bound [2Fe-2S] cluster => [2Fe-2S] iron-sulfur cluster + IscU scaffold protein in the cytosol. ISC [2Fe-2S] Transfer, encoded by iscA [b2528] and iscU [b2529].
- Fe2+ + Sirohydrochlorin => 3 H+ + Siroheme C42H36FeN4O16 in the cytosol. Sirohydrochlorin ferrochelatase (EC 4.99.1.4), encoded by cysG [b3368].
- IscS with bound sulfur + MoaD Protein with bound AMP + Nicotinamide adenine dinucleotide - reduced => AMP C10H12N5O7P + IscS sulfur acceptor protein + MoaD Protein with thiocarboxylate + Nicotinamide adenine dinucleotide in the cytosol. MoaD sulfuration (nadh, assumed), encoded by moaD [b0784] and iscS [b2530].
- Cyclic pyranopterin monophosphate + Copper + 2 MoaD Protein with thiocarboxylate => 5 H+ + 2 MoaD Protein with carboxylate + Molybdopterin in the cytosol. Molybdopterin synthase, encoded by moaD [b0784] and moaE [b0785].
- ATP C10H12N5O13P3 + H+ + MoaD Protein with carboxylate => MoaD Protein with bound AMP + Diphosphate in the cytosol. Molybdopterin synthase sulfurylase, encoded by moeB [b0826].
- ATP C10H12N5O13P3 + H+ + Molybdopterin => Adenylated molybdopterin + Diphosphate in the cytosol. Molybdopterin adenylyltransferase (EC 2.7.7.75), encoded by mog [b0009].
- Molybdenum cofactor + Adenylated molybdopterin => AMP C10H12N5O7P + Bis-molybdenum cofactor + Copper in the cytosol. Bis-molybdenum cofactor synthase, encoded by moeA [b0827].
- Bis-molybdenum cofactor + GTP C10H12N5O14P3 + H+ => Bis-molybdopterin mono-guanine dinucleotide + Diphosphate in the cytosol. Bis-molybdopterin guanine dinucleotide synthase (single GDP), encoded by mobA [b3857] or (mobB [b3856] and mobA [b3857]).
- Bis-molybdopterin mono-guanine dinucleotide + GTP C10H12N5O14P3 + H+ => Bis-molybdopterin guanine dinucleotide + Diphosphate in the cytosol. Bis-molybdopterin guanine dinucleotide synthase, encoded by mobA [b3857] or (mobB [b3856] and mobA [b3857]).
- Adenylated molybdopterin + Tungsten binding cofactor => AMP C10H12N5O7P + Tungsten bispterin cofactor + Copper in the cytosol. Tungsten bispterin cofactor synthase, encoded by moeA [b0827].
- Tungsten bispterin cofactor + GTP C10H12N5O14P3 + H+ => Tungsten bispterin cofactor mono-guanine dinucleotide + Diphosphate in the cytosol. Tungsten bispterin guanine dinucleotide synthase (single GDP), encoded by mobA [b3857] or (mobB [b3856] and mobA [b3857]).
- Tungsten bispterin cofactor mono-guanine dinucleotide + GTP C10H12N5O14P3 + H+ => Tungsten bispterin cofactor guanine dinucleotide + Diphosphate in the cytosol. Tungsten bispterin guanine dinucleotide synthase, encoded by mobA [b3857] or (mobB [b3856] and mobA [b3857]).
- 2 H+ + Molybdate + Adenylated molybdopterin => AMP C10H12N5O7P + Copper + H2O + Molybdenum cofactor in the cytosol. Molybdenum cofactor synthase, encoded by moeA [b0827].
- CTP C9H12N3O14P3 + H+ + Molybdenum cofactor => Molybdopterin cytosine dinucleotide + Diphosphate in the cytosol. Molybdopterin cytidine dinucleotide synthase, encoded by mocA [b2877].
- GTP C10H12N5O14P3 + H+ + Molybdenum cofactor => Molybdopterin guanine dinucleotide + Diphosphate in the cytosol. Molybdopterin guanine dinucleotide synthase, encoded by mobA [b3857] or (mobB [b3856] and mobA [b3857]).
- 2 H+ + Adenylated molybdopterin + Tungstate => AMP C10H12N5O7P + Copper + H2O + Tungsten binding cofactor in the cytosol. Tungsten pterin cofactor synthase, encoded by moeA [b0827].
- ATP C10H12N5O13P3 + L-Cysteine + L-Glutamate => ADP C10H12N5O10P2 + Gamma-L-Glutamyl-L-cysteine + H+ + Phosphate in the cytosol. Gamma-glutamylcysteine synthetase (EC 6.3.2.2), encoded by gshA [b2688].
- ATP C10H12N5O13P3 + Gamma-L-Glutamyl-L-cysteine + Glycine => ADP C10H12N5O10P2 + Reduced glutathione + H+ + Phosphate in the cytosol. Glutathione synthetase (EC 6.3.2.3), encoded by gshB [b2947].
- Oxidized glutathione + H+ + Nicotinamide adenine dinucleotide phosphate - reduced <=> 2 Reduced glutathione + Nicotinamide adenine dinucleotide phosphate in the cytosol. Glutathione oxidoreductase (EC 1.8.1.7), encoded by gor [b3500].
- ATP C10H12N5O13P3 + L-Glutamate + TRNA (Glu) => AMP C10H12N5O7P + L-Glutamyl-tRNA(Glu) + Diphosphate in the cytosol. Glutamyl-tRNA synthetase (EC 6.1.1, 6.1.1.17, 6.1.1.24), encoded by gltX [b2400].
- L-Glutamyl-tRNA(Glu) + H+ + Nicotinamide adenine dinucleotide phosphate - reduced => L-Glutamate 1-semialdehyde + Nicotinamide adenine dinucleotide phosphate + TRNA (Glu) in the cytosol. Glutamyl-tRNA reductase (EC 1.2.1.70), encoded by hemA [b1210].
- L-Glutamate 1-semialdehyde <=> 5-Amino-4-oxopentanoate in the cytosol. Glutamate-1-semialdehyde aminotransferase (EC 5.4.3.8), encoded by hemL [b0154].
- 2 5-Amino-4-oxopentanoate => 2 H2O + H+ + Porphobilinogen in the cytosol. Porphobilinogen synthase (EC 4.2.1.24), encoded by hemB [b0369].
- H2O + 4 Porphobilinogen => Hydroxymethylbilane + 4 Ammonium in the cytosol. Hydroxymethylbilane synthase (EC 2.5.1.61, 4.3.1.8), encoded by hemC [b3805].
- Hydroxymethylbilane => H2O + Uroporphyrinogen III in the cytosol. Uroporphyrinogen-III synthase (EC 4.2.1.75), encoded by hemD [b3804].
- 2 S-Adenosyl-L-methionine + Uroporphyrinogen III => 2 S-Adenosyl-L-homocysteine + Dihydrosirohydrochlorin + H+ in the cytosol. Uroporphyrinogen methyltransferase (EC 2.1.1.107), encoded by cysG [b3368] or hemX [b3803].
- Dihydrosirohydrochlorin + Nicotinamide adenine dinucleotide => H+ + Nicotinamide adenine dinucleotide - reduced + Sirohydrochlorin in the cytosol. Sirohydrochlorin dehydrogenase (NAD) (EC 1.3.1.76), encoded by cysG [b3368].
- 4 H+ + Uroporphyrinogen III => 4 CO2 + Coproporphyrinogen III in the cytosol. Uroporphyrinogen decarboxylase (uroporphyrinogen III) (EC 4.1.1.37), encoded by hemE [b3997].
- Coproporphyrinogen III + 2 H+ + O2 => 2 CO2 + 2 H2O + Protoporphyrinogen IX in the cytosol. Coproporphyrinogen oxidase (O2 required) (EC 1.3.3.3), encoded by hemF [b2436].
- 1.5 O2 + Protoporphyrinogen IX => 3 H2O + Protoporphyrin in the cytosol. Protoporphyrinogen oxidase (aerobic) (EC 1.3.3.4), encoded by hemG [b3850].
- 3 Fumarate + Protoporphyrinogen IX => Protoporphyrin + 3 Succinate in the cytosol. Protoporphyrinogen oxidase (anaerobic) (EC 1.3.3.4), encoded by hemG [b3850].
- L-Glutamate + 2-Oxo-3-hydroxy-4-phosphobutanoate <=> 2-Oxoglutarate + O-Phospho-4-hydroxy-L-threonine in the cytosol. O-Phospho-4-hydroxy-L-threonine:2-oxoglutarate aminotransferase (EC 2.6.1.52), encoded by serC [b0907].
- 2-Oxoglutarate + H+ + Isochorismate => 2-succinyl-5-enolpyruvyl-6-hydroxy-3-cyclohexene-1-carboxylate + CO2 in the cytosol. 2-succinyl-5-enolpyruvyl-6-hydroxy-3-cyclohexene-1-carboxylate synthase (EC 2.2.1.9), encoded by menD [b2264].
- 2-succinyl-5-enolpyruvyl-6-hydroxy-3-cyclohexene-1-carboxylate => 2-Succinyl-6-hydroxy-2,4-cyclohexadiene-1-carboxylate + Pyruvate in the cytosol. 2-succinyl-6-hydroxy-2,4-cyclohexadiene 1-carboxylate synthase (EC 4.2.99.20), encoded by menH [b2263].
- 2-Succinyl-6-hydroxy-2,4-cyclohexadiene-1-carboxylate => H2O + O-Succinylbenzoate in the cytosol. O-succinylbenzoate-CoA synthase (EC 4.2.1.113), encoded by menC [b2261].
- ATP C10H12N5O13P3 + Coenzyme A + O-Succinylbenzoate => AMP C10H12N5O7P + Diphosphate + O-Succinylbenzoyl-CoA in the cytosol. O-succinylbenzoate-CoA ligase (EC 6.2.1.26), encoded by menE [b2260].
- H+ + O-Succinylbenzoyl-CoA => 1,4-dihydroxy-2-napthoyl-CoA + H2O in the cytosol. 1,4-dihydroxy-2-napthoyl-CoA synthase, encoded by menB [b2262].
- 1,4-dihydroxy-2-napthoyl-CoA + H2O => Coenzyme A + 1,4-Dihydroxy-2-naphthoate + H+ in the cytosol. 1,4-dihydroxy-2-napthoyl-CoA thioesterase, encoded by ybgC [b0736].
- 5-amino-1-(5-phospho-D-ribosyl)imidazole + H2O + Nicotinamide adenine dinucleotide => 4-Amino-2-methyl-5-phosphomethylpyrimidine + 2 Formate + 3 H+ + Nicotinamide adenine dinucleotide - reduced in the cytosol. 4-amino-2-methyl-5-phosphomethylpyrimidine synthetase, encoded by thiC [b3994].
- 4-Amino-2-methyl-5-phosphomethylpyrimidine + ATP C10H12N5O13P3 => 2-Methyl-4-amino-5-hydroxymethylpyrimidine diphosphate + ADP C10H12N5O10P2 in the cytosol. Phosphomethylpyrimidine kinase (EC 2.7.4.7), encoded by thiD [b2103].
- 2-Methyl-4-amino-5-hydroxymethylpyrimidine diphosphate + H2O => 4-Amino-2-methyl-5-phosphomethylpyrimidine + H+ + Phosphate in the cytosol. 2-Methyl-4-amino-5-hydroxymethylpyrimidine diphosphatase, encoded by cof [b0446] or nudJ [b1134].
- L-Aspartate + H+ => Beta-Alanine + CO2 in the cytosol. Aspartate 1-decarboxylase (EC 4.1.1.11, 4.1.1.15), encoded by panD [b0131].
- Beta-Alanine + ATP C10H12N5O13P3 + (R)-Pantoate => AMP C10H12N5O7P + H+ + (R)-Pantothenate + Diphosphate in the cytosol. Pantothenate synthase (EC 6.3.2.1), encoded by panC [b0133].
- ATP C10H12N5O13P3 + (R)-Pantothenate => D-4'-Phosphopantothenate + ADP C10H12N5O10P2 + H+ in the cytosol. Pantothenate kinase (EC 2.7.1.33), encoded by coaA [b3974].
- D-4'-Phosphopantothenate + CTP C9H12N3O14P3 + L-Cysteine => N-((R)-4-Phosphopantothenoyl)-L-cysteine + CMP C9H12N3O8P + H+ + Diphosphate in the cytosol. Phosphopantothenate-cysteine ligase (EC 6.3.2.5), encoded by dfp [b3639].
- N-((R)-4-Phosphopantothenoyl)-L-cysteine + H+ => CO2 + Pantetheine 4'-phosphate in the cytosol. Phosphopantothenoylcysteine decarboxylase (EC 4.1.1.36), encoded by dfp [b3639].
- ATP C10H12N5O13P3 + H+ + Pantetheine 4'-phosphate => Dephospho-CoA + Diphosphate in the cytosol. Pantetheine-phosphate adenylyltransferase (EC 2.7.7.3), encoded by coaD [b3634].
- ATP C10H12N5O13P3 + Dephospho-CoA => ADP C10H12N5O10P2 + Coenzyme A + H+ in the cytosol. Dephospho-CoA kinase (EC 2.7.1.24), encoded by coaE [b0103].
- ATP C10H12N5O13P3 + Dephospho-CoA => 2'-(5''-triphosphoribosyl)-3'-dephospho-CoA + Adenine in the cytosol. Triphosphoribosyl-dephospho-CoA synthase (EC 2.4.2.52), encoded by citG [b0613].
- L-Aspartate + O2 => Hydrogen peroxide + H+ + Iminoaspartate in the cytosol. L-aspartate oxidase (EC 1.4.3.16), encoded by nadB [b2574].
- Dihydroxyacetone phosphate + Iminoaspartate => 2 H2O + Phosphate + Quinolinate in the cytosol. Quinolinate synthase (EC 2.5.1.72), encoded by nadA [b0750].
- 2 H+ + 5-Phospho-alpha-D-ribose 1-diphosphate + Quinolinate => CO2 + Nicotinate D-ribonucleotide + Diphosphate in the cytosol. Nicotinate-nucleotide diphosphorylase (carboxylating) (EC 2.4.2.19), encoded by nadC [b0109].
- 5,6-Dimethylbenzimidazole + Nicotinate D-ribonucleotide => N1-(5-Phospho-alpha-D-ribosyl)-5,6-dimethylbenzimidazole + H+ + Nicotinate in the cytosol. Nicotinate-nucleotide dimethylbenzimidazole phosphoribosyltransferase (EC 2.4.2.21), encoded by cobT [b1991].
- ATP C10H12N5O13P3 + Cobinamide + H+ <=> Adenosyl cobinamide + Inorganic triphosphate in the cytosol. Cobinamide adenyltransferase (EC 2.5.1.17), encoded by btuR [b1270].
- Adenosyl cobinamide + ATP C10H12N5O13P3 => Adenosyl cobinamide phosphate + ADP C10H12N5O10P2 + H+ in the cytosol. Adenosyl cobinamide kinase (EC 2.7.1.156), encoded by cobU [b1993].
- Adenosyl cobinamide phosphate + GTP C10H12N5O14P3 + H+ => Adenosine-GDP-cobinamide + Diphosphate in the cytosol. Adenosyl cobinamide phosphate guanyltransferase (EC 2.7.7.62), encoded by cobU [b1993].
- Adenosine-GDP-cobinamide + N1-(alpha-D-ribosyl)-5,6-dimethylbenzimidazole => Adenosylcobalamin + GMP C10H12N5O8P + H+ in the cytosol. Adenosylcobalamin 5'-phosphate synthase (EC 2.7.8.26), encoded by cobS [b1992].
- ATP C10H12N5O13P3 + Cob(I)alamin + H+ <=> Adenosylcobalamin + Inorganic triphosphate in the cytosol. Cob(I)alamin adenosyltransferase (EC 2.5.1.17), encoded by btuR [b1270].
- ATP C10H12N5O13P3 + 7-deaza-7-carboxyguanine + Ammonium => ADP C10H12N5O10P2 + H2O + H+ + Phosphate + 7-cyano-7-carbaguanine in the cytosol. 7-cyano-7-carbaguanine synthase (EC 6.3.4.20), encoded by queC [b0444].
- Chorismate => 4-Hydroxybenzoate + Pyruvate in the cytosol. Chorismate pyruvate lyase (EC 4.1.3.40), encoded by ubiC [b4039].
- GTP C10H12N5O14P3 + H2O => Cyclic pyranopterin monophosphate + Diphosphate in the cytosol. Cyclic pyranopterin monophosphate synthase (EC 4.1.99.18), encoded by moaA [b0781] and moaC [b0783].
- D-Ribulose 5-phosphate => 3,4-dihydroxy-2-butanone 4-phosphate + Formate + H+ in the cytosol. 3,4-Dihydroxy-2-butanone-4-phosphate synthase (EC 4.1.99.12), encoded by ribB [b3041].
- 4-(1-D-Ribitylamino)-5-aminouracil + 3,4-dihydroxy-2-butanone 4-phosphate => 6,7-Dimethyl-8-(1-D-ribityl)lumazine + 2 H2O + Phosphate in the cytosol. Riboflavin synthase (EC 2.5.1.78, 2.5.1.9), encoded by ribC [b1662].
- 2 6,7-Dimethyl-8-(1-D-ribityl)lumazine => 4-(1-D-Ribitylamino)-5-aminouracil + Riboflavin C17H20N4O6 in the cytosol. Riboflavin synthase (EC 2.5.1.9), encoded by ribE [b0415].
- ATP C10H12N5O13P3 + Riboflavin C17H20N4O6 => ADP C10H12N5O10P2 + FMN C17H19N4O9P + H+ in the cytosol. Riboflavin kinase (EC 2.7.1.26), encoded by ribF [b0025].
- ATP C10H12N5O13P3 + FMN C17H19N4O9P + H+ => Flavin adenine dinucleotide oxidized + Diphosphate in the cytosol. FMN adenylyltransferase (EC 2.7.7.2), encoded by ribF [b0025].
- Dihydromonapterin + H+ + Nicotinamide adenine dinucleotide phosphate - reduced => Nicotinamide adenine dinucleotide phosphate + Tetrahydromonapterin in the cytosol. Dihydromonapterin reductase, encoded by folM [b1606].
- ATP C10H12N5O13P3 + 1-deoxy-D-xylulose => ADP C10H12N5O10P2 + 1-deoxy-D-xylulose 5-phosphate + H+ in the cytosol. 1-Deoxy-D-xylulose kinase (EC 2.7.1), encoded by xylB [b3564].
- D-Erythrose 4-phosphate + H2O + Nicotinamide adenine dinucleotide <=> 4-Phospho-D-erythronate + 2 H+ + Nicotinamide adenine dinucleotide - reduced in the cytosol. Erythrose 4-phosphate dehydrogenase (EC 1.2.1.72), encoded by gapA [b1779] or epd [b2927].
- 4-Phospho-D-erythronate + Nicotinamide adenine dinucleotide <=> H+ + Nicotinamide adenine dinucleotide - reduced + 2-Oxo-3-hydroxy-4-phosphobutanoate in the cytosol. Erythronate 4-phosphate (4per) dehydrogenase (EC 1.1.1.290), encoded by pdxB [b2320].
- Flavin adenine dinucleotide oxidized + H+ + Nicotinamide adenine dinucleotide - reduced => Flavin adenine dinucleotide reduced + Nicotinamide adenine dinucleotide in the cytosol. FAD reductase (EC 1.5.1.36, 1.5.1.37, 1.5.1.45), encoded by fre [b3844].
- ATP C10H12N5O13P3 + GDP C10H12N5O11P2 => AMP C10H12N5O7P + H+ + Guanosine 3',5'-bis(diphosphate) in the cytosol. GDP diphosphokinase (EC 2.7.6.5), encoded by relA [b2784] or spoT [b3650].
- ATP C10H12N5O13P3 + GTP C10H12N5O14P3 => AMP C10H12N5O7P + Guanosine 3'-diphosphate 5'-triphosphate + H+ in the cytosol. GTP diphosphokinase (EC 2.7.6.5), encoded by relA [b2784].
- 4-Amino-5-hydroxymethyl-2-methylpyrimidine + ATP C10H12N5O13P3 => 4-Amino-2-methyl-5-phosphomethylpyrimidine + ADP C10H12N5O10P2 + H+ in the cytosol. Hydroxymethylpyrimidine kinase (ATP) (EC 2.7.1.49), encoded by thiD [b2103] or pdxK [b2418].
- Reduced glutathione + H2O => Cys Gly C5H10N2O3S + L-Glutamate in the periplasm. Glutathione hydralase (periplasmic) (EC 3.4.19, 3.4.19.13), encoded by ggt [b3447].
- GTP C10H12N5O14P3 + H2O => 2-Amino-4-hydroxy-6-(erythro-1,2,3-trihydroxypropyl)dihydropteridine triphosphate + Formate + H+ in the cytosol. GTP cyclohydrolase I (EC 3.5.4.16), encoded by folE [b2153].
- 2-Amino-4-hydroxy-6-(erythro-1,2,3-trihydroxypropyl)dihydropteridine triphosphate + H2O => Dihydroneopterin monophosphate + H+ + Diphosphate in the cytosol. Dihydroneopterin triphosphate pyrophosphatase (EC 3.6.1.67), encoded by mutT [b0099] or nudB [b1865].
- Dihydroneopterin monophosphate + H2O => Dihydroneopterin + Phosphate in the cytosol. Dihydroneopterin monophosphate dephosphorylase (EC 3.6.1, 3.6.1.-), no gene assigned.
- Dihydroneopterin <=> 6-hydroxymethyl dihydropterin + Glycolaldehyde in the cytosol. Dihydroneopterin aldolase reversible (EC 4.1.2.25), encoded by folB [b3058].
- 6-hydroxymethyl dihydropterin + ATP C10H12N5O13P3 => 6-hydroxymethyl-dihydropterin pyrophosphate + AMP C10H12N5O7P + H+ in the cytosol. 6-hydroxymethyl-dihydropterin pyrophosphokinase (EC 2.7.6.3), encoded by folK [b0142].
- GTP C10H12N5O14P3 + 3 H2O => 2,5-Diamino-6-(ribosylamino)-4-(3H)-pyrimidinone 5'-phosphate + Formate + 2 H+ + Diphosphate in the cytosol. GTP cyclohydrolase II (25drapp) (EC 3.5.4.25), encoded by ribA [b1277].
- 2,5-Diamino-6-(ribosylamino)-4-(3H)-pyrimidinone 5'-phosphate + H2O + H+ => 5-Amino-6-(5'-phosphoribosylamino)uracil + Ammonium in the cytosol. Diaminohydroxyphosphoribosylaminopryrimidine deaminase (25drapp) (EC 3.5.4.26), encoded by ribD [b0414].
- 5-Amino-6-(5'-phosphoribosylamino)uracil + H+ + Nicotinamide adenine dinucleotide phosphate - reduced => 5-Amino-6-(5'-phosphoribitylamino)uracil + Nicotinamide adenine dinucleotide phosphate in the cytosol. 5-amino-6-(5-phosphoribosylamino)uracil reductase (EC 1.1.1.193), encoded by ribD [b0414].
- 5-Amino-6-(5'-phosphoribitylamino)uracil + H2O => 4-(1-D-Ribitylamino)-5-aminouracil + Phosphate in the cytosol. Pyrimidine phosphatase (EC 3.1.3.-, 3.1.3.104), no gene assigned.
- Chorismate <=> Isochorismate in the cytosol. Isochorismate synthase (EC 5.4.4.2), encoded by menF [b2265].
- H2O + Isochorismate => 2,3-Dihydro-2,3-dihydroxybenzoate + Pyruvate in the cytosol. Isochorismatase (EC 3.3.2.1), encoded by entB [b0595].
- 2,3-Dihydro-2,3-dihydroxybenzoate + Nicotinamide adenine dinucleotide <=> 2,3-Dihydroxybenzoate + H+ + Nicotinamide adenine dinucleotide - reduced in the cytosol. 2,3-dihydro-2,3-dihydroxybenzoate dehydrogenase (EC 1.3.1.28), encoded by entA [b0596].
- 2,3-Dihydroxybenzoate + ATP C10H12N5O13P3 + H+ => (2,3-Dihydroxybenzoyl)adenylate + Diphosphate in the cytosol. 2,3-dihydroxybenzoate adenylate synthase (EC 2.7.7.58), encoded by entE [b0594].
- 3 (2,3-Dihydroxybenzoyl)adenylate + 3 L-seryl-AMP => 6 AMP C10H12N5O7P + Enterochelin + 9 H+ in the cytosol. Enterochelin synthase, encoded by entD [b0583].
- ATP C10H12N5O13P3 + Lipoate => Lipoyl-AMP + Diphosphate in the cytosol. Lipoate-ATP adenylate transferase (EC 2.7.7.63, 6.3.1.20), encoded by lplA [b4386].
- Lipoyl-AMP => AMP C10H12N5O7P + Lipoate (protein bound) in the cytosol. Lipoyl-adenylate protein ligase, encoded by lplA [b4386].
- S-Adenosyl-L-methionine + Malonyl CoA C24H33N7O19P3S => S-Adenosyl-L-homocysteine + Malonyl-CoA methyl ester in the cytosol. Malonyl-CoA methyltransferase, encoded by bioC [b0777].
- H+ + Malonyl-[acyl-carrier protein] + Malonyl-CoA methyl ester => CO2 + Coenzyme A + 3-Oxo-glutaryl-[acyl-carrier protein] methyl ester in the cytosol. 3-Oxo-glutaryl-[ACP] methyl ester synthase, encoded by fabH [b1091].
- H+ + Nicotinamide adenine dinucleotide phosphate - reduced + 3-Oxo-glutaryl-[acyl-carrier protein] methyl ester => 3-Hydroxyglutaryl-[acyl-carrier protein] methyl ester + Nicotinamide adenine dinucleotide phosphate in the cytosol. 3-Oxo-glutaryl-[ACP] methyl ester reductase, encoded by fabG [b1093].
- 3-Hydroxyglutaryl-[acyl-carrier protein] methyl ester => Enoylglutaryl-[acyl-carrier protein] methyl ester + H2O in the cytosol. 3-Oxo-glutaryl-[ACP] methyl ester dehydratase (EC 4.2.1.59), encoded by fabZ [b0180].
- Enoylglutaryl-[acyl-carrier protein] methyl ester + H+ + Nicotinamide adenine dinucleotide phosphate - reduced => Glutaryl-[acyl-carrier protein] methyl ester + Nicotinamide adenine dinucleotide phosphate in the cytosol. Enoylglutaryl-[ACP] methyl ester reductase (EC 1.3.1.10), encoded by fabI [b1288].
- Glutaryl-[acyl-carrier protein] methyl ester + H+ + Malonyl-[acyl-carrier protein] => Acyl carrier protein + CO2 + 3-Oxo-pimeloyl-[acyl-carrier protein] methyl ester in the cytosol. 3-Oxo-pimeloyl-[ACP] methyl ester synthase, encoded by fabB [b2323].
- H+ + Nicotinamide adenine dinucleotide phosphate - reduced + 3-Oxo-pimeloyl-[acyl-carrier protein] methyl ester => 3-Hydroxypimeloyl-[acyl-carrier protein] methyl ester + Nicotinamide adenine dinucleotide phosphate in the cytosol. 3-Oxo-pimeloyl-[ACP] methyl ester reductase, encoded by fabG [b1093].
- 3-Hydroxypimeloyl-[acyl-carrier protein] methyl ester => Enoylpimeloyl-[acyl-carrier protein] methyl ester + H2O in the cytosol. 3-Oxo-pimeloyl-[ACP] methyl ester dehydratase (EC 4.2.1.59), encoded by fabZ [b0180].
- Enoylpimeloyl-[acyl-carrier protein] methyl ester + H+ + Nicotinamide adenine dinucleotide phosphate - reduced => Nicotinamide adenine dinucleotide phosphate + Pimeloyl-[acyl-carrier protein] methyl ester in the cytosol. Enoylpimeloyl-[ACP] methyl ester reductase (EC 1.3.1.10), encoded by fabI [b1288].
- H2O + Pimeloyl-[acyl-carrier protein] methyl ester => Methanol + Pimeloyl-[acyl-carrier protein] in the cytosol. Pimeloyl-[ACP] methyl ester esterase (EC 3.1.1.85), encoded by bioH [b3412].
- 3-Methyl-2-oxobutanoate + H2O + 5,10-Methylenetetrahydrofolate => 2-Dehydropantoate + 5,6,7,8-Tetrahydrofolate in the cytosol. 3-methyl-2-oxobutanoate hydroxymethyltransferase (EC 2.1.2.11), encoded by panB [b0134].
- 2-Dehydropantoate + H+ + Nicotinamide adenine dinucleotide phosphate - reduced => Nicotinamide adenine dinucleotide phosphate + (R)-Pantoate in the cytosol. 2-dehydropantoate 2-reductase (EC 1.1.1.169), encoded by panE [b0425] or ilvC [b3774].
- H2O + Nicotinamide => Nicotinate + Ammonium in the cytosol. Nicotinamidase (EC 3.5.1.19), encoded by pncA [b1768].
- ATP C10H12N5O13P3 + Nicotinamide adenine dinucleotide => ADP C10H12N5O10P2 + H+ + Nicotinamide adenine dinucleotide phosphate in the cytosol. NAD kinase (EC 2.7.1.23), encoded by nadK [b2615].
- ATP C10H12N5O13P3 + Deamino-NAD+ + Ammonium => AMP C10H12N5O7P + H+ + Nicotinamide adenine dinucleotide + Diphosphate in the cytosol. NAD synthase (nh3) (EC 6.3.1.5, 6.3.5.1), encoded by nadE [b1740].
- ATP C10H12N5O13P3 + H+ + Octanoate (n-C8:0) => AMP C10H12N5O7P + Octanoate (protein bound) + Diphosphate in the cytosol. Octanoate non-lipoylated apo domain ligase, encoded by lplA [b4386].
- ATP C10H12N5O13P3 + H+ + L-Serine <=> Diphosphate + L-seryl-AMP in the cytosol. (L-seryl)adenylate synthase, encoded by entF [b0586].
- ATP C10H12N5O13P3 + Pyridoxamine => ADP C10H12N5O10P2 + H+ + Pyridoxamine 5'-phosphate in the cytosol. Pyridoxamine kinase (EC 2.7.1.35), encoded by pdxK [b2418].
- ATP C10H12N5O13P3 + Pyridoxine => ADP C10H12N5O10P2 + H+ + Pyridoxine 5'-phosphate in the cytosol. Pyridoxine kinase (EC 2.7.1.35), encoded by pdxK [b2418].
- S-Adenosyl-L-methionine + Nicotinamide adenine dinucleotide phosphate - reduced + L-Tyrosine => P-Cresol + 5'-Deoxyadenosine + Dehydroglycine + H+ + L-Methionine + Nicotinamide adenine dinucleotide phosphate in the cytosol. Tyrosine lyase (EC 4.1.99.19), encoded by thiG [b3991].